PlantCoreMetabolism v2.0.0 (cropsinsilico/tissue-specific-FBA-models): sucrosebiosynthesis
Organism: an organism or community that the file does not name
5 reactions.

- GLC-1-P <=> GLC-6-P in the plastid. PHOSPHOGLUCMUT-RXN:|Phosphoglucomutase| (EC 5.4.2.2), no gene assigned.
- GLC-1-P <=> GLC-6-P in the cytoplasm. PHOSPHOGLUCMUT-RXN:|Phosphoglucomutase| (EC 5.4.2.2), no gene assigned.
- 0.5 UTP + GLC-1-P + 0.5 aUTP <=> 0.35 aPPI + 0.65 PPi + 0.15 H+ + UDP_GLUCOSE in the cytoplasm. GLUC1PURIDYLTRANS-RXN:UTP--glucose-1-phosphate uridylyltransferase (EC 2.7.7.9), no gene assigned.
- UDP_GLUCOSE + 0.5 H+ + FRUCTOSE-6P => SUCROSE-6P + 0.5 aUDP + 0.5 UDP in the cytoplasm. SUCROSE-PHOSPHATE-SYNTHASE-RXN:Sucrose-phosphate synthase (EC 2.4.1.14), no gene assigned.
- SUCROSE-6P + H2O + 0.3 H+ => 0.3 aPi + Sucrose + 0.7 Pi in the cytoplasm. SUCROSE-PHOSPHATASE-RXN:Sucrose-phosphatase (EC 3.1.3.24), no gene assigned.